856.21 (emmamglass/PATHGENN): Glycerophospholipid metabolism
Organism: Fusobacterium varium
21 reactions and 24 genes.
The model file names no subsystems; reactions are grouped by the subsystem or pathway that their identifiers have in BiGG, VMH, KEGG or MetaCyc, so a group may be only a fragment of its pathway.
Identifiers like aym:YM304_37040 are KEGG genes, often of other species, which seem to stand in for this genome's matching genes.

- L-1-Lysophosphatidylethanolamine + H2O <=> Carboxylic acid + Glycerophosphoethanolamine + H+ in the cytosol. L-2-Lysophosphatidylethanolamine aldehydohydrolase (EC 3.1.1.5), encoded by aym:YM304_37040 or dal:Dalk_2094.
- L-2-Lysophosphatidylethanolamine + H2O <=> Carboxylic acid + H+ + Glycerophosphoethanolamine in the cytosol. 1-Acyl-sn-glycero-3-phosphoethanolamine aldehydohydrolase (EC 3.1.1.5), encoded by aym:YM304_37040 or dal:Dalk_2094.
- 2-Lysolecithin + H2O <=> Carboxylic acid + H+ + Glycerophosphocholine in the cytosol. 2-Lysophosphatidylcholine Acylhydrolase (EC 3.1.1.5), encoded by aym:YM304_37040 or dal:Dalk_2094.
- 3-Lysolecithin + H2O <=> Glycerophosphocholine + Fatty acid + H+ in the cytosol. 2-Acyl-sn-glycero-3-phosphocholine acylhydrolase (EC 3.1.1.5), encoded by aym:YM304_37040 or dal:Dalk_2094.
- H2O + Glycerophosphocholine => Choline + H+ + Glycerol-3-phosphate in the cytosol. Sn-Glycero-3-Phosphocholine Glycerophosphohydrolase (EC 3.1.4.2, 3.1.4.46), encoded by ful:C4N20_03685.
- Glycerol-3-phosphate + NAD <=> NADH + H+ + Glycerone-phosphate in the cytosol. 1.1.1.8-RXN (EC 1.1.1.94), encoded by ful:C4N20_10090 or fva:FV113G1_27200.
- NADP + Glycerol-3-phosphate <=> NADPH + H+ + Glycerone-phosphate in the cytosol. Glycerol-3-Phosphate Dehydrogenase (Nad(P)+)-(Nadp) (EC 1.1.1.94), encoded by ful:C4N20_10090 or fva:FV113G1_27200.
- FAD + Glycerol-3-phosphate <=> Glycerone-phosphate + FADH2 in the cytosol. RXN-6841 (EC 1.1.5.3, 1.1.99.5), encoded by fva:FV113G1_13950.
- CDP-diacylglycerol + Glycerol-3-phosphate <=> CMP + H+ + Phosphatidylglycerophosphate in the cytosol. CDPdiacylglycerol:sn-glycerol-3-phosphate 3-phosphatidyltransferase (EC 2.7.8.5), encoded by ful:C4N20_01695.
- Phosphatidylglycerophosphate + H2O <=> Phosphatidylglycerol + Phosphate in the cytosol. Phosphatidylglycerophosphate phosphohydrolase (EC 3.1.3.27), encoded by ful:C4N20_03810.
- 2 Phosphatidylglycerol <=> Cardiolipin + Glycerol in the cytosol. cardiolipin synthase (EC 2.7.8.-), encoded by anr:Ana3638_18280 or fva:FV113G1_17520.
- CTP + Glycerol-3-phosphate <=> CDPglycerol + PPi in the cytosol. CTP:sn-glycerol-3-phosphate cytidylyltransferase (EC 2.7.7.39), encoded by pro:HMPREF0669_00257.
- H2O + Lecithin <=> H+ + Choline + 1,2-diacyl-sn-glycerol 3-phosphate in the cytosol. Phosphatidylcholine phosphatidohydrolase (EC 3.1.4.4), encoded by hte:Hydth_1805.
- CTP + 1,2-diacyl-sn-glycerol 3-phosphate <=> PPi + CDP-diacylglycerol in the cytosol. CTP:phosphatidate cytidyltransferase (EC 2.7.7.41), encoded by fva:FV113G1_34230.
- H2O + Phosphatidylethanolamine <=> H+ + Aminoethanol + 1,2-diacyl-sn-glycerol 3-phosphate in the cytosol. Phosphatidylethanolamine phosphatidohydrolase (EC 3.1.4.4), encoded by hte:Hydth_1805.
- Aminoethanol => NH3 + Acetaldehyde in the cytosol. Ethanolamine Ammonia-Lyase (Acetaldehyde-Forming) (EC 4.3.1.7), encoded by fva:FV113G1_32260 or fva:FV113G1_32280 or fva:FV113G1_32270.
- H2O + Glycerophosphoethanolamine => Aminoethanol + H+ + Glycerol-3-phosphate in the cytosol. Glycerophosphodiester phosphodiesterase (Glycerophosphoethanolamine) (EC 3.1.4.2, 3.1.4.46), encoded by ful:C4N20_03685.
- ps_BS + H+ <=> Phosphatidylethanolamine + CO2 in the cytosol. Phsophatidyl-L-serine carboxy-lyase (EC 4.1.1.65), encoded by laj:A0128_11655 or lbj:LBJ_1632 or lst:LSS_02669 or lmay:DPV73_12325 or lis:LIL_11488 or fva:FV113G1_26420 or lbl:LBL_1850.
- S-Adenosyl-L-methionine + Phosphatidylethanolamine <=> Phosphatidyl-N-methylethanolamine + S-Adenosyl-homocysteine + H+ in the cytosol. S-Adenosyl-L-methionine:phosphatidylethanolamine N-methyltransferase (EC 2.1.1.17), encoded by pgq:FK545_20935.
- Phosphatidyl-N-dimethylethanolamine + S-Adenosyl-L-methionine <=> Lecithin + S-Adenosyl-homocysteine + H+ in the cytosol. S-Adenosyl-L-Methionine:Phosphatidyl-N-Dimethylethanolamine N-Methyltransferase (EC 2.1.1.71), encoded by pgq:FK545_20935.
- S-Adenosyl-L-methionine + Phosphatidyl-N-methylethanolamine <=> S-Adenosyl-homocysteine + H+ + Phosphatidyl-N-dimethylethanolamine in the cytosol. Phosphatidyl-N-Methylethanolamine N-Methyltransferase (EC 2.1.1.71), encoded by pgq:FK545_20935.